One subsystem of SRR9220652.asm1 (Gibbons-Lab/2021_microbiome_course_data), a genome-scale metabolic model of an organism or community that the file does not name: 3 reactions and 4 genes.
The model file names no subsystems; reactions are grouped by the subsystem or pathway that their identifiers have in BiGG, VMH, KEGG or MetaCyc, so a group may be only a fragment of its pathway.

- ATP + Glycine + 5-Phospho-beta-D-ribosylamine ⇌ ADP + N1-(5-Phospho-D-ribosyl)glycinamide + H+ + Phosphate in the cytosol. Phosphoribosylamine---glycine ligase (EC 6.3.4.13), encoded by k141_40_62.
- ATP + 2-(Formamido)-N1-(5-phospho-D-ribosyl)acetamidine → ADP + 5-amino-1-(5-phospho-D-ribosyl)imidazole + Phosphate + H+ in the cytosol. Phosphoribosylformylglycinamidine cyclo-ligase (EC 6.3.3.1), encoded by k141_40_65.
- 5-amino-1-(5-phospho-D-ribosyl)imidazole + ATP + CO2 + H2O → 5-amino-1-(5-phospho-D-ribosyl)imidazole-4-carboxylate + ADP + 2 H+ + Phosphate in the cytosol. Phosphoribosylaminoimidazole carboxylase  ATP dependent, encoded by k141_40_73 and k141_40_74.

Subsystem: Purine metabolism (De novo)